Vancomycin resistance - Neorhizobium galegae bv. orientalis HAMBI 540
KEGG pathway ngg01502
Organism: Neorhizobium galegae bv. orientalis HAMBI 540 (Prokaryotes > Bacteria > Alphaproteobacteria > Neorhizobium)
Projected from a reference pathway through KEGG orthologs, so not all of it need apply to this organism.
Class: Human Diseases > Drug resistance: antimicrobial

Vancomycin (VCM) is a glycopeptide antibiotic agent that inhibits the synthesis of peptidolgycan in the production of bacterial cell walls. It is active in most Gram-positive bacteria and acts by binding to the D-Ala-D-Ala C-terminus of pentapeptide, thus blocking the addition of subunits to the peptidoglycan backbone. The resistance to VCM was first described among enterococci in the late 1980s in Europe. Subsequently, vancomycin-resistant enteococci (VRE) have been observed in many countries. The genes encoding resistance are carried on plasmids that can tranfer themselves from cell to cell and on tranponsons that can jump from plamids to the chromosome. Up to now, at least six resistance operon types are characterized, namely VanA, VanB, VanC, VanD, VanE and VanG. The VanA and VanB operons are detected on plasmids or in the chromosome, whereas the rest are found in the chromosome. In addition, Streptomyces, which is non-pathogenic, non-glycopeptide-producing actinomycete, also shows high-level resistance to VCM. In Streptomyces, novel genes (vanK and vanJ) are characterized with no counterparts found in the resistance clusters of pathogenic bacteria. The expression of vancomycin resistance pathway is induced by the VanS-VanR two component system, and D-Ala-D-Lac or D-Ala-D-Ser dipsipeptides are formed in place of D-Ala-D-Ala dipeptide. Thus, VCM cannot bind to pentadepsipeptide[D-Lac] or pentadepsipeptide[D-Ser]. The D-Ala-D-Lac variation shows high levels of resistance to VCM, especially in VanA type, wheras the D-Ala-D-Ser variation shows low levels of resistance. The modified pepidoglycan can interact with cross-linking enzymes (PBPs), thus cell wall is successfully formed.

## Genes
* RG540_CH21800: D-Ala-D-Ala ligase [K01921; EC 6.3.2.4]
* RG540_CH10360: Alr protein [K01775; EC 5.1.1.1]
* RG540_CH21880: UDP-N-acetylmuramoyl-tripeptide--D-alanyl-D-alanine ligase [K01929; EC 6.3.2.10]
* RG540_CH21870: Phospho-N-acetylmuramoyl-pentapeptide-transferase [K01000; EC 2.7.8.13]
* RG540_CH21840: UDP-N-acetylglucosamine--N-acetylmuramyl-(pentapeptide) pyrophosphoryl-undecaprenol N-acetylglucosamine transferase [K02563; EC 2.4.1.227]
